SRR9220394.asm1 (Gibbons-Lab/2021_microbiome_course_data): Amino Acid Metabolism
Organism: an organism or community that the file does not name
50 reactions and 21 genes.
The model file names no subsystems; reactions are grouped by the subsystem or pathway that their identifiers have in BiGG, VMH, KEGG or MetaCyc, so a group may be only a fragment of its pathway.

1. 2 hydroxy 3 methylbutanoate dehydrogenase
   3-Methyl-2-oxobutanoate + H+ + NADH ⇌ 2 hydroxy 3 methyl butanoate + NAD+  (cytosol)
   Genes: k141_1255_2

2. 2 hydroxy 3 methylpentanoate dehydrogenase
   (S)-3-Methyl-2-oxopentanoate + H+ + NADH ⇌ 2 hydroxy 3 methyl pentanoate + NAD+  (cytosol)
   Genes: k141_1255_2

3. 2 methylbutanal dehydrogenase acid forming
   2 methylbutyraldehyde + H2O + NAD+ ⇌ 2 methyl butanoic acid + 2 H+ + NADH  (cytosol)

4. Acetolactate synthase, EC 2.2.1.6
   (S)-2-Acetolactate + Thiamine diphosphate ⇌ Hydroxy ethyl Thiamin diphosphate + Pyruvate  (cytosol)
   Genes: k141_1113_9

5. O3-Acetyl-L-serine acetate-lyase (adding hydrogen sulfide)
   O-Acetyl-L-serine + Reduced thioredoxin + Thiosulfate → Acetate + L-Cysteine + Sulfite + Oxidized thioredoxin + H+  (cytosol)
   Genes: k141_788_17

6. Aspartate transaminase
   2-Oxoglutarate + L-Cysteine → L-Glutamate + Mercaptopyruvate  (cytosol)
   Genes: k141_62_29

7. Aminopeptidase
   Ala L glu L + H2O ⇌ L-Alanine + L-Glutamate  (cytosol)
   Genes: k141_525_30

8. Aminopeptidase
   Ala-Gln + H2O ⇌ L-Alanine + L-Glutamine  (cytosol)
   Genes: k141_525_30

9. Aminopeptidase
   Ala L asp L + H2O ⇌ L-Alanine + L-Aspartate  (cytosol)
   Genes: k141_525_30

10. Aminopeptidase
   H2O + H+ + Met L ala L C8H16N2O3S ⇌ L-Alanine + L-Methionine  (cytosol)
   Genes: k141_525_30

11. Aminopeptidase
   Ala-L-Thr-L + H2O ⇌ L-Alanine + L-Threonine  (cytosol)
   Genes: k141_525_30

12. Aminopeptidase
   L-alanylglycine + H2O ⇌ L-Alanine + Glycine  (cytosol)
   Genes: k141_525_30

13. Aminopeptidase
   Ala-Leu + H2O ⇌ L-Alanine + L-Leucine  (cytosol)
   Genes: k141_525_30

14. Aminopeptidase
   Ala-His + H2O ⇌ L-Alanine + L-Histidine  (cytosol)
   Genes: k141_525_30

15. Gly-Leu aminopeptidase
   Gly-Leu + H2O ⇌ Glycine + L-Leucine + H+  (cytosol)
   Genes: k141_525_30

16. Aminopeptidase
   Gly asn L + H2O ⇌ L-Asparagine + Glycine  (cytosol)
   Genes: k141_525_30

17. Aminopeptidase
   Gly asp L + H2O ⇌ L-Aspartate + Glycine  (cytosol)
   Genes: k141_525_30

18. Argininosuccinate synthase, reversible
   L-Aspartate + ATP + L-Citrulline → AMP + N(omega)-(L-Arginino)succinate + Diphosphate + H+  (cytosol)
   Genes: k141_362_3

19. Aminopeptidase
   Gly-Gln + H2O ⇌ L-Glutamine + Glycine  (cytosol)
   Genes: k141_525_30

20. Carbamoyl-phosphate synthase (glutamine-hydrolysing)
   2 ATP + L-Glutamine + H2O + Bicarbonate → 2 ADP + Carbamoyl phosphate + L-Glutamate + 2 H+ + Phosphate  (cytosol)
   Genes: k141_172_8 and k141_172_9

21. Ornithine carbamoyltransferase
   Carbamoyl phosphate + Ornithine ⇌ L-Citrulline + H+ + Phosphate  (cytosol)
   Genes: k141_473_36

22. Aminopeptidase
   Gly glu L + H2O ⇌ L-Glutamate + Glycine  (cytosol)
   Genes: k141_525_30

23. Ornithine transacetylase, EC 2.3.1.35
   N2-Acetyl-L-ornithine + L-Glutamate ⇌ N-Acetyl-L-glutamate + Ornithine  (cytosol)

24. Aminopeptidase
   Gly-Met + H2O ⇌ Glycine + L-Methionine  (cytosol)
   Genes: k141_525_30

25. Gly-Cys aminopeptidase
   Gly-Cys + H2O ⇌ L-Cysteine + Glycine + H+  (cytosol)
   Genes: k141_525_30

26. Gly-Phe aminopeptidase
   Gly-Phe + H2O ⇌ Glycine + L-Phenylalanine + H+  (cytosol)
   Genes: k141_525_30

27. Gly-Try aminopeptidase
   Gly-Tyr + H2O ⇌ Glycine + L-Tyrosine + H+  (cytosol)
   Genes: k141_525_30

28. Phospho-threonine phosphatase
   H2O + L-Threonine O-3-phosphate ⇌ Phosphate + L-Threonine  (cytosol)
   Genes: k141_225_34

29. Aminopeptidase
   Gly pro L C7H12N2O3 + H2O → Glycine + H+ + L-Proline  (cytosol)
   Genes: k141_525_30

30. Aminopeptidase
   H2O + Proline-histidine-glutamine tripeptide → L-Glutamate + L-Histidine + L-Proline  (cytosol)
   Genes: k141_525_30

31. Aminopeptidase
   H2O + Lysine-glutamine-glycine tripeptide → L-Glutamate + Glycine + L-Lysine  (cytosol)
   Genes: k141_525_30

32. Aminopeptidase
   Glycine-glycine-glutamine tripeptide + H2O → L-Glutamine + 2 Glycine  (cytosol)
   Genes: k141_525_30

33. Aminopeptidase
   H2O + Serine-glutamine-glycine tripeptide → L-Glutamate + Glycine + L-Serine  (cytosol)
   Genes: k141_525_30

34. Aspartate-semialdehyde dehydrogenase
   4-Phospho-L-aspartate + NADPH + H+ ⇌ L-Aspartate 4-semialdehyde + NADP+ + Phosphate  (cytosol)
   Genes: k141_1021_12

35. Cystathionine gamma-lyase
   O-Acetyl-L-serine + L-Homocysteine → Acetate + L-Cystathionine + H+  (cytosol)
   Genes: k141_1021_3 and k141_1021_4

36. 3-deoxy-D-arabino-heptulosonate 7-phosphate synthetase
   D-Erythrose 4-phosphate + H2O + Phosphoenolpyruvate → 2-Dehydro-3-deoxy-D-arabino-heptonate 7-phosphate + Phosphate  (cytosol)
   Genes: k141_1021_28

37. 3-dehydroquinate synthase
   2-Dehydro-3-deoxy-D-arabino-heptonate 7-phosphate → 3-Dehydroquinate + Phosphate  (cytosol)
   Genes: k141_1021_29

38. 2 oxobutanoyl coa phosphotransacetylation
   2-Methylbutanoyl-CoA + Phosphate → 2 methylbutanoyl p + CoA  (cytosol)
   Genes: k141_631_7

39. 2 methylbutanoyl p acyl kinase
   2 methylbutanoyl p + ADP → 2 methyl butanoic acid + ATP  (cytosol)
   Genes: k141_318_20

40. Isovaleryl coa phosphotransacetylation
   Isovaleryl-CoA + Phosphate → CoA + Isovaleryl phosphate  (cytosol)
   Genes: k141_631_7

41. Isovaleryl p acyl kinase
   ADP + Isovaleryl phosphate → 3 methylbutanoic acid + ATP  (cytosol)
   Genes: k141_318_20

42. Isobutyryl phosphotransacetylase
   Isobutyryl-CoA + Phosphate → CoA + Isobutyryl phosphate  (cytosol)
   Genes: k141_631_7

43. Isobutyryl p acyl kinase
   ADP + Isobutyryl phosphate → 2 methylpropanoic acid + ATP  (cytosol)
   Genes: k141_318_20

44. 2 methylpropanoic acid transport H symport
   2 methylpropanoic acid [cytosol] + H+ [cytosol] ⇌ 2 methylpropanoic acid [extracellular space] + H+ [extracellular space]

45. Shikimate kinase
   ATP + Shikimate → ADP + Shikimate 5-phosphate + H+  (cytosol)
   Genes: k141_1021_33

46. 3-phosphoshikimate 1-carboxyvinyltransferase
   Phosphoenolpyruvate + Shikimate 5-phosphate ⇌ 5-O-(1-Carboxyvinyl)-3-phosphoshikimate + Phosphate  (cytosol)
   Genes: k141_1021_32

47. Chorismate synthase
   5-O-(1-Carboxyvinyl)-3-phosphoshikimate → Chorismate + Phosphate  (cytosol)
   Genes: k141_1021_30

48. Threonine synthase
   H2O + O-Phospho-L-homoserine → Phosphate + L-Threonine  (cytosol)
   Genes: k141_713_18

49. 2-Acetolactate methylmutase
   (S)-2-Acetolactate → 2-Oxo-3-hydroxyisovalerate  (cytosol)

50. (R)-2,3-Dihydroxy-3-methylbutanoate:NADP+ oxidoreductase
   (R)-2,3-Dihydroxy-3-methylbutanoate + NADP+ ⇌ 2-Oxo-3-hydroxyisovalerate + H+ + NADPH  (cytosol)